AGORA2 Alistipes nov ERR2221210: Nucleotide salvage pathway
Organism: Alistipes nov ERR2221210
3 reactions and 2 genes.

- Guanine + 5-Phospho-alpha-D-ribose 1-diphosphate -> GMP + Diphosphate in the cytosol. Guanine Phosphoribosyltransferase (EC 2.4.2.22, 2.4.2.7, 2.4.2.8), encoded by ERR2221210.contigs.RAST.CDS.745. Rhea 25427; KEGG R01229; MetaNetX MNXR100409.
- Hypoxanthine + 5-Phospho-alpha-D-ribose 1-diphosphate -> IMP + Diphosphate in the cytosol. Hypoxanthine Phosphoribosyltransferase (Hypoxanthine) (EC 2.4.2.8), encoded by ERR2221210.contigs.RAST.CDS.745. Rhea 17976; KEGG R01132; MetaNetX MNXR100752.
- 5-Phospho-alpha-D-ribose 1-diphosphate + uracil -> Diphosphate + UMP in the cytosol. uracil phosphoribosyltransferase (EC 2.4.2.9), encoded by unknown gene and ERR2221210.contigs.RAST.CDS.531. KEGG R00966; MetaNetX MNXR105142.

Genes: ERR2221210.contigs.RAST.CDS.745, ERR2221210.contigs.RAST.CDS.531